One subsystem of EMBL GEMs Inquilinus limosus DSM 16000, a genome-scale metabolic model of Inquilinus limosus DSM 16000: 13 reactions and 3 genes.
The model file names no subsystems; reactions are grouped by the subsystem or pathway that their identifiers have in BiGG, VMH, KEGG or MetaCyc, so a group may be only a fragment of its pathway.

1. FASm220
   3 H+ + (S)-Methylmalonyl-CoA + 2 NADPH + Arachidic acid => CO2 + CoA + H2O + 2 NADP+ + Methyl behenic acid  (cytosol)
   Genes: WP_064742072.1

2. FASm240
   3 H+ + (S)-Methylmalonyl-CoA + 2 NADPH + Methyl behenic acid => CO2 + CoA + H2O + 2 NADP+ + Dimethyl lignoceric acid  (cytosol)
   Genes: WP_064742072.1

3. FASm260
   3 H+ + (S)-Methylmalonyl-CoA + 2 NADPH + Dimethyl lignoceric acid => CO2 + CoA + H2O + 2 NADP+ + Tri-methyl hexacosanoate  (cytosol)
   Genes: WP_064742072.1

4. FASm280
   3 H+ + (S)-Methylmalonyl-CoA + 2 NADPH + Tri-methyl hexacosanoate => CO2 + CoA + H2O + 2 NADP+ + Tetra-methyl octacosanoate  (cytosol)
   Genes: WP_064742072.1

5. PDIMAS
   2 H+ + 2 Tetra-methyl octacosanoate + Phthiocerol A => 2 H2O + Phthiocerol dimycocerosate A (Mtb)  (cytosol)
   Genes: WP_081688515.1

6. GGLUCT2
   5 L Glutamyl L alanine => L-Alanine + 5-Oxoproline  (cytosol)

7. ARACHTA
   Acyl carrier protein + Arachidyl coenzyme A <=> CoA + Eicosanoyl-ACP (n-C20:0)  (cytosol)

8. PREPTHS
   14 H+ + 2 Malonyl-CoA + 2 (S)-Methylmalonyl-CoA + 10 NADPH + Eicosanoyl-ACP (n-C20:0) => 2 CO2 + 4 CoA + 5 H2O + 10 NADP+ + Phthiocerol precursor bound ACP  (cytosol)

9. PREPHACPH
   H2O + Phthiocerol precursor bound ACP => Acyl carrier protein + H+ + Phthiocerol precursor  (cytosol)

10. PREPTTA
   Acyl carrier protein + Phthiocerol precursor bound coenzyme A <=> CoA + Phthiocerol precursor bound ACP  (cytosol)

11. FACOALPREPH
   ATP + CoA + Phthiocerol precursor => AMP + Diphosphate + Phthiocerol precursor bound coenzyme A  (cytosol)
   Genes: WP_026873777.1

12. PHTHDLS
   H+ + Phthiocerol precursor => CO2 + Phthiodolone  (cytosol)

13. PHTHS
   S-Adenosyl-L-methionine + NADPH + Phthiodolone => S-Adenosyl-L-homocysteine + NADP+ + Phthiocerol A  (cytosol)

Subsystem: Membrane Metabolism